Lactobacillus plantarum strain RI-165 (Tjmoutinho/Lactobacillus): Pentose phosphate pathway
Organism: Lactiplantibacillus plantarum
13 reactions and 20 genes.
The model file names no subsystems; reactions are grouped by the subsystem or pathway that their identifiers have in BiGG, VMH, KEGG or MetaCyc, so a group may be only a fragment of its pathway.

1. ATP:D-ribose 5-phosphotransferase (rxn00772_c), EC 2.7.1.15
   ATP + D-Ribose <-> ADP + H+ + ribose-5-phosphate  (cytosol)
   Genes: 1590_._357_._peg_._1082 or 1590_._357_._peg_._1481

2. ATP:D-ribose-5-phosphate diphosphotransferase (rxn00770_c), EC 2.7.6.1
   ATP + ribose-5-phosphate <-> AMP + H+ + PRPP  (cytosol)
   Genes: 1590_._357_._peg_._2297 or 1590_._357_._peg_._795

3. Sedoheptulose-7-phosphate:D-glyceraldehyde-3-phosphate glycolaldehyde transferase (rxn01200_c), EC 2.2.1.1
   Glyceraldehyde3-phosphate + Sedoheptulose7-phosphate <-> ribose-5-phosphate + D-Xylulose5-phosphate  (cytosol)
   Genes: 1590_._357_._peg_._1038 or 1590_._357_._peg_._368

4. D-Ribose 1,5-phosphomutase (rxn00778_c), EC 5.4.2.2, 5.4.2.7
   Ribose 1-phosphate <-> ribose-5-phosphate  (cytosol)
   Genes: 1590_._357_._peg_._1697 or 1590_._357_._peg_._230

5. D-Ribulose-5-phosphate 3-epimerase (rxn01116_c), EC 5.1.3.1
   D-Ribulose5-phosphate <-> D-Xylulose5-phosphate  (cytosol)
   Genes: 1590_._357_._peg_._1040 or 1590_._357_._peg_._2466

6. D-Xylulose 5-phosphate D-glyceraldehyde-3-phosphate-lyase (adding phosphate; acetyl-phosphate-forming) (rxn01187_c), EC 4.1.2.22, 4.1.2.9
   Phosphate + D-Xylulose5-phosphate -> H2O + Glyceraldehyde3-phosphate + Acetylphosphate  (cytosol)
   Genes: 1590_._357_._peg_._1051 or 1590_._357_._peg_._2806

7. sedoheptulose-7-phosphate:D-glyceraldehyde-3-phosphate glyceronetransferase (rxn01333_c), EC 2.2.1.2
   Glyceraldehyde3-phosphate + Sedoheptulose7-phosphate <-> D-fructose-6-phosphate + D-Erythrose4-phosphate  (cytosol)
   Genes: 1590_._357_._peg_._1039 or 1590_._357_._peg_._282

8. ATP:2-dehydro-3-deoxy-D-gluconate 6-phosphotransferase (rxn01123_c), EC 2.7.1.178, 2.7.1.45
   ATP + 2-keto-3-deoxygluconate <-> ADP + H+ + 2-Keto-3-deoxy-6-phosphogluconate  (cytosol)
   Genes: 1590_._357_._peg_._481

9. Deoxyribokinase (rxn01987_c), EC 2.7.1.15
   ADP + H+ + deoxyribose-5-phosphate <-> ATP + Thyminose  (cytosol)
   Genes: 1590_._357_._peg_._1082 or 1590_._357_._peg_._1481

10. ATP:D-Gluconate 6-phosphotransferase (rxn01275_c), EC 2.7.1.12
   ATP + GLCN <-> ADP + H+ + 6-Phospho-D-gluconate  (cytosol)
   Genes: 1590_._357_._peg_._870 or 1590_._357_._peg_._870

11. 6-Phospho-D-gluconate:NADP+ 2-oxidoreductase (decarboxylating) (rxn01115_c), EC 1.1.1.351, 1.1.1.44
   NADP + 6-Phospho-D-gluconate -> NADPH + CO2 + D-Ribulose5-phosphate  (cytosol)
   Genes: 1590_._357_._peg_._1131 or 1590_._357_._peg_._871

12. beta-D-Glucose-6-phosphate:NADP+ 1-oxoreductase (rxn01975_c), EC 1.1.1.49
   NADP + beta-D-Glucose 6-phosphate <-> NADPH + H+ + 6-phospho-D-glucono-1-5-lactone  (cytosol)
   Genes: 1590_._357_._peg_._2824

13. 6-Phospho-D-glucono-1,5-lactone lactonohydrolase (rxn01476_c), EC 3.1.1.31
   H2O + 6-phospho-D-glucono-1-5-lactone -> H+ + 6-Phospho-D-gluconate  (cytosol)
   Genes: 1590_._357_._peg_._2901